SRR9222112.asm1 (Gibbons-Lab/2021_microbiome_course_data): Fructose and mannose metabolism
Organism: an organism or community that the file does not name
9 reactions and 7 genes.
The model file names no subsystems; reactions are grouped by the subsystem or pathway that their identifiers have in BiGG, VMH, KEGG or MetaCyc, so a group may be only a fragment of its pathway.

- ATP + D-Galactose -> ADP + D-Galactose 6-phosphate + H+ in the cytosol. A6PAG, encoded by k79_109_23.
- ATP + Beta D-Galactose -> ADP + D-Galactose 6-phosphate + H+ in the cytosol. A6PAG2, encoded by k79_109_23.
- ATP + Beta-D-fructose -> ADP + D-Fructose 6-phosphate + H+ in the cytosol. ABFPT2, no gene assigned.
- CTP + D-Fructose 6-phosphate -> CDP + D-Fructose 1,6-bisphosphate + H+ in the cytosol. CD6P, encoded by k79_109_85.
- D-Fructose 6-phosphate + ITP -> D-Fructose 1,6-bisphosphate + H+ + IDP in the cytosol. ID6P, encoded by k79_109_85.
- D-Fructose 6-phosphate + UTP -> D-Fructose 1,6-bisphosphate + H+ + UDP in the cytosol. UTP:D-fructose-6-phosphate 1-phosphotransferase EC:2.7.1.11, encoded by k79_109_85.
- D-Fructose 1-phosphate <-> Dihydroxyacetone phosphate + D-Glyceraldehyde in the cytosol. D Fructose 1 phosphate D glyceraldehyde 3 phosphate lyase (EC 4.1.2.13), encoded by k79_30_111 or k79_54_13.
- GTP + H+ + D-Mannose 1-phosphate -> GDP-D-mannose + Diphosphate in the cytosol. Mannose 1 phosphate guanylyltransferase (EC 2.7.7.13), encoded by k79_17_16 or k79_38_5.
- Nicotinamide adenine dinucleotide + D-Sorbitol -> D-Fructose + H+ + Nicotinamide adenine dinucleotide - reduced in the cytosol. D sorbitol dehydrogenase  D fructose producing (EC 1.1.1.14, 1.1.1.15), encoded by k79_132_11.